One subsystem of AGORA2 Clostridium botulinum Bf, a genome-scale metabolic model of Clostridium botulinum Bf, version 2.01: 9 reactions and 8 genes.

1. D-Fructose 1-Phosphate D-Glyceraldehyde-3-Phosphate-Lyase, EC 4.1.2.13
   D-Fructose 1-phosphate <=> Dihydroxyacetone phosphate + D-Glyceraldehyde  (cytosol)
   Genes: g.1519.peg.3697

2. Triokinase, EC 2.7.1.28
   ATP + D-Glyceraldehyde => ADP + Glyceraldehyde 3-phosphate + H+  (cytosol)
   Genes: g.1519.peg.1486

3. Fucokinase, EC 2.7.1.52
   ATP + L-fucose => ADP + L-Fucose 1-phosphate + H+  (cytosol)
   Genes: g.1519.peg.3567

4. Hexokinase (D-Mannose:ATP), EC 2.7.1.1, 2.7.1.7
   ATP + D-Mannose => ADP + H+ + D-Mannose 6-phosphate  (cytosol)

5. Mannose-6-Phosphate Isomerase, EC 5.3.1.8
   D-Mannose 6-phosphate <=> D-Fructose 6-phosphate  (cytosol)
   Genes: g.1519.peg.3069 or g.1519.peg.3435

6. sorbitol-6-phosphate dehydrogenase, EC 1.1.1.140
   NAD+ + D-Sorbitol 6-phosphate <=> D-Fructose 6-phosphate + H+ + NADH  (cytosol)
   Genes: ((g.1519.peg.3454)) or ((g.1519.peg.3454))

7. Mannose-1-Phosphate Guanylyltransferase (GDP), EC 2.7.7.22
   GDP + H+ + D-Mannose 1-phosphate => GDP-alpha-D-mannose(2-) + phosphate  (cytosol)
   Genes: ((g.1519.peg.511)) or ((g.1519.peg.511))

8. xylose isomerase, EC 5.3.1.5
   D-glucose <=> D-Fructose  (cytosol)
   Genes: g.1519.peg.1315

9. Hexokinase (D-Fructose:ATP), EC 2.7.1.1, 2.7.1.4
   ATP + D-Fructose => ADP + D-Fructose 6-phosphate + H+  (cytosol)

Genes: g.1519.peg.3697, g.1519.peg.3567, g.1519.peg.511, g.1519.peg.3069, g.1519.peg.3435, g.1519.peg.3454, g.1519.peg.1486, g.1519.peg.1315

Subsystem: Fructose and mannose metabolism